BiGGr 562_58214: Reactions with no subsystem (part 4 of 5)
Organism: Escherichia coli (genome 562.58214)
578 reactions and 252 genes.

350. Hydrogen peroxide reductase (thioredoxin) (__Ecoli_panGEMs__THIORDXi)
   hydrogen peroxide + Reduced thioredoxin → 2 H2O + Oxidized thioredoxin  (cytosol)
   Genes: (FOMECMBE_02805 and FOMECMBE_04171) or FOMECMBE_00409 or (FOMECMBE_04061 and FOMECMBE_04171)

351. DsbD reductase (__Ecoli_panGEMs__DSBDR)
   Fused thiol:disulfide interchange protein (oxidized) + Reduced thioredoxin → Fused thiol:disulfide interchange protein (reduced) + Oxidized thioredoxin  (cytosol)
   Genes: (FOMECMBE_04061 and FOMECMBE_02442) or (FOMECMBE_02805 and FOMECMBE_02442)

352. Heme O synthase (__Ecoli_panGEMs__HEMEOS)
   2-trans,6-trans-farnesyl diphosphate(3-) + H2O + ferroheme b(2-) → ferroheme o(2-) + diphosphate(3-)  (cytosol)
   Genes: FOMECMBE_01696

353. isochorismate synthase (ICHORS:2)
   chorismate(2-) → isochorismate(2-)  (cytosol)
   Genes: FOMECMBE_01493

354. Dihydroneopterin monophosphate dephosphorylase (__Ecoli_panGEMs__DNMPPA)
   7,8-dihydroneopterin 3'-phosphate(2-) + H2O → Dihydroneopterin + phosphate  (cytosol)

355. Dihydroneopterin epimerase (__Ecoli_panGEMs__DHNPTE)
   Dihydroneopterin ⇌ 7,8-dihydromonapterin  (cytosol)
   Genes: FOMECMBE_03545

356. Cyanide sulfurtransferase (__Ecoli_panGEMs__CYANST)
   hydrogen cyanide + Thiosulfate → hydron + sulfite + thiocyanate  (cytosol)
   Genes: FOMECMBE_03210 or FOMECMBE_03999 or FOMECMBE_04122

357. GDP-D-mannose dehydratase (__Ecoli_panGEMs__GMAND)
   GDP-alpha-D-mannose(2-) → Ecoli_panGEMs__gdpofuc_DUP1 + H2O  (cytosol)
   Genes: FOMECMBE_00065

358. GDP-4-dehydro-6-deoxy-D-mannose epimerase (__Ecoli_panGEMs__GDMANE)
   Ecoli_panGEMs__gdpofuc_DUP1 → GDP-4-dehydro-6-deoxy-alpha-D-mannose(2-)  (cytosol)
   Genes: FOMECMBE_00066

359. glutaminase (GLUN_1)
   L-glutamine + H2O → L-glutamate(1-) + ammonium  (cytosol)
   Genes: FOMECMBE_01640 or FOMECMBE_00566

360. DTDP-4-amino-4,6-dideoxy-D-glucose transaminase (__Ecoli_panGEMs__TDPAGTA)
   dTDP-4-dehydro-6-deoxy-alpha-D-glucose(2-) + L-glutamate(1-) → 2-oxoglutarate(2-) + DTDP-4-amino-4,6-dideoxy-D-galactose  (cytosol)
   Genes: FOMECMBE_02796

361. L-ascorbate 6-phosphate lactonase (__Ecoli_panGEMs__ASCBPL)
   L-ascorbate-6-phosphate + H2O → 3-dehydro-L-gulonate 6-phosphate + hydron  (cytosol)
   Genes: FOMECMBE_02385

362. Phosphonate hydrogenase (periplasm) (PPTHpp)
   H2O + hydrogenphosphite → dihydrogen + phosphate  (periplasm)
   Genes: FOMECMBE_01746

363. Cyanide sulfurtransferase (periplasmic) (__Ecoli_panGEMs__CYANSTpp)
   hydrogen cyanide + Thiosulfate → hydron + sulfite + thiocyanate  (periplasm)
   Genes: FOMECMBE_00729

364. superoxide dismutase (SPODMpp), EC 1.15.1.1
   2 hydron + 2 superoxide → hydrogen peroxide + dioxygen  (periplasm)
   Genes: FOMECMBE_00475

365. Core oligosaccharide lipid A:hexadecanoate transferase (n-C16:0) (extracellular membrane) (__Ecoli_panGEMs__LIPAHT2ex)
   Core oligosaccharide lipid A + hydron + hexadecanoate → H2O + Hepta-acylated core oligosaccharide lipid A (E. coli)  (extracellular space)
   Genes: FOMECMBE_01463

366. Lipid A:hexadecanoate transferase (n-C16:0) (extracellular membrane) (__Ecoli_panGEMs__LIPAHTex)
   hydron + hexadecanoate + (Kdo)2-lipid A(6-) (E. coli) → H2O + Hepta-acylated KDO(2)-lipid (A)  (extracellular space)
   Genes: FOMECMBE_01463

367. Enterobacterial common antigen polymerase (periplasm) (__Ecoli_panGEMs__ECAP1pp)
   2 alpha-D-FucNAc4-(1->4)-beta-D-ManNAcA-(1->4)-D-GlcNAc-undecaprenyl diphosphate(3-) → (enterobacterial common antigen)x2 undecaprenyl-diphosphate + hydron + ditrans,polycis-undecaprenyl diphosphate(3-)  (periplasm)
   Genes: FOMECMBE_02802 and FOMECMBE_02793

368. Enterobacterial common antigen polymerase (periplasm) (__Ecoli_panGEMs__ECAP2pp)
   (enterobacterial common antigen)x2 undecaprenyl-diphosphate + alpha-D-FucNAc4-(1->4)-beta-D-ManNAcA-(1->4)-D-GlcNAc-undecaprenyl diphosphate(3-) → (enterobacterial common antigen)x3 undecaprenyl-diphosphate + hydron + ditrans,polycis-undecaprenyl diphosphate(3-)  (periplasm)
   Genes: FOMECMBE_02802 and FOMECMBE_02793

369. Enterobacterial common antigen polymerase (periplasm) (__Ecoli_panGEMs__ECAP3pp)
   (enterobacterial common antigen)x3 undecaprenyl-diphosphate + alpha-D-FucNAc4-(1->4)-beta-D-ManNAcA-(1->4)-D-GlcNAc-undecaprenyl diphosphate(3-) → (enterobacterial common antigen)x4 undecaprenyl-diphosphate + hydron + ditrans,polycis-undecaprenyl diphosphate(3-)  (periplasm)
   Genes: FOMECMBE_02802 and FOMECMBE_02793

370. Enterobacterial common antigen (x4) O-antigen ligase (periplasm) (__Ecoli_panGEMs__ECA4OALpp)
   Core oligosaccharide lipid A + (enterobacterial common antigen)x4 undecaprenyl-diphosphate → (enterobacterial common antigen)x4 core oligosaccharide lipid A + hydron + ditrans,polycis-undecaprenyl diphosphate(3-)  (periplasm)
   Genes: GAP

371. Lipid A core kinase (periplasm) (__Ecoli_panGEMs__COLIPAKpp)
   Core oligosaccharide lipid A + ditrans,polycis-undecaprenyl diphosphate(3-) → Core oligosaccharide lipid A diphosphate + ditrans,polycis-undecaprenyl phosphate(2-)  (periplasm)
   Genes: FOMECMBE_04448

372. Fe(III)hydroxamate reductase (__Ecoli_panGEMs__FE3HOXR3)
   2 Fe(III)hydroxamate + 1,5-dihydroriboflavin → 2 iron(2+) + 2 Fe(III)hydoxamate, unloaded + 2 hydron + riboflavin  (cytosol)

373. Fe-enterobactin reduction (Fe(III)-unloading) (__Ecoli_panGEMs__FEENTERR3)
   2 Fe-enterobactin + 1,5-dihydroriboflavin → 2 enterobactin + 2 iron(2+) + 2 hydron + riboflavin  (cytosol)

374. 4-amino-4-deoxy-L-arabinotransferase (LPS lipid A modification, periplasmic face of membrane)) (__Ecoli_panGEMs__LA4NTpp)
   Core oligosaccharide lipid A + Undecaprenyl phosphate-4-amino-4-deoxy-L-arabinose → 4-Amino-4-deoxy-L-arabinose modified core oligosaccharide lipid A + ditrans,polycis-undecaprenyl phosphate(2-)  (periplasm)
   Genes: FOMECMBE_04369

375. N-Acetyl-D-glucosamine(anhydrous)N-Acetylmuramyl-tetrapeptide amidase (__Ecoli_panGEMs__AGM4PA)
   N-Acetyl-D-glucosamine(anhydrous)N-Acetylmuramyl-tetrapeptide + H2O → L-alanine-D-glutamate-meso-2,6-diaminoheptanedioate-D-alanine + N-Acetyl-D-glucosamine(anhydrous)N-Acetylmuramic acid  (cytosol)
   Genes: FOMECMBE_02086

376. Tetrapeptide L,D-carboxypeptidase (__Ecoli_panGEMs__4PCP)
   L-alanine-D-glutamate-meso-2,6-diaminoheptanedioate-D-alanine + H2O → L-alanine-D-glutamate-meso-2,6-diaminoheptanedioate + D-alanine  (cytosol)
   Genes: FOMECMBE_00856

377. L-alanyl-gamma-D-glutamyl-meso-diaminopimelate hydrolase (__Ecoli_panGEMs__LADGMDH)
   L-alanine-D-glutamate-meso-2,6-diaminoheptanedioate + H2O → meso-2,6-diaminopimelic acid dizwitterion + L-alanyl-D-glutamate(1-)  (cytosol)
   Genes: FOMECMBE_00711

378. UDP-N-acetylmuramate:L-alanyl-gamma-D-glutamyl-meso-diaminopimelate ligase (__Ecoli_panGEMs__UM3PL)
   L-alanine-D-glutamate-meso-2,6-diaminoheptanedioate + ATP(4-) + UDP-N-acetyl-alpha-D-muramate(3-) → ADP(3-) + hydron + phosphate + UDP-N-acetyl-alpha-D-muramoyl-L-alanyl-D-gamma-glutamyl-meso-2,6-diaminoheptanedioate(4-)  (cytosol)
   Genes: FOMECMBE_02346

379. D-Amino acid dehydrogenase (__Ecoli_panGEMs__DAAD)
   D-alanine + FAD + H2O → FADH2(2-) + ammonium + pyruvate  (cytosol)
   Genes: FOMECMBE_00861

380. UDP-N-acetylmuramate:L-alanyl-gamma-D-glutamyl-meso-diaminopimelate-D-alanine ligase (__Ecoli_panGEMs__UM4PL)
   L-alanine-D-glutamate-meso-2,6-diaminoheptanedioate-D-alanine + ATP(4-) + UDP-N-acetyl-alpha-D-muramate(3-) → ADP(3-) + hydron + phosphate + UDP-N-acetylmuramoyl-L-alanyl-D-gamma-glutamyl-meso-2,6-diaminopimelate-D-alanine  (cytosol)
   Genes: FOMECMBE_02346

381. UDP-N-acetylmuramoyl-L-alanyl-D-gamma-glutamyl-meso-2,6-diaminopimelate-D-alanine L,D-carboxypeptidase (__Ecoli_panGEMs__UM4PCP)
   H2O + UDP-N-acetylmuramoyl-L-alanyl-D-gamma-glutamyl-meso-2,6-diaminopimelate-D-alanine → D-alanine + UDP-N-acetyl-alpha-D-muramoyl-L-alanyl-D-gamma-glutamyl-meso-2,6-diaminoheptanedioate(4-)  (cytosol)
   Genes: FOMECMBE_00856

382. N-Acetyl-D-glucosamine(anhydrous)N-Acetylmuramyl beta -1,4-N-acetylglucosaminidase (__Ecoli_panGEMs__AGMH)
   N-Acetyl-D-glucosamine(anhydrous)N-Acetylmuramic acid + H2O → N-acetyl-D-glucosamine + 1,6-anhydro-N-acetyl-beta-muramate  (cytosol)
   Genes: FOMECMBE_00919

383. 2,3-diaminopropionate amonnia lyase (__Ecoli_panGEMs__DAPAL)
   2,3-diaminopropionate + H2O → 2 ammonium + pyruvate  (cytosol)
   Genes: FOMECMBE_03780

384. Aerobactin reductase (__Ecoli_panGEMs__ARBTNR3)
   2 Aerobactin + 1,5-dihydroriboflavin → 2 aerobactinate(3-) + 2 iron(2+) + 2 hydron + riboflavin  (cytosol)

385. Ferroxamine reductase (__Ecoli_panGEMs__FEOXAMR3)
   2 Generic ferrioxamine-Fe-III + 1,5-dihydroriboflavin → 2 iron(2+) + 2 Ferroxamine minus Fe(3) + 2 hydron + riboflavin  (cytosol)
   Genes: FOMECMBE_02227

386. Ferrichrome reductase (__Ecoli_panGEMs__FECRMR3)
   2 Ferrichrome + 1,5-dihydroriboflavin → 2 iron(2+) + 2 Ferrichrome minus Fe(III) + 2 hydron + riboflavin  (cytosol)

387. Coprogen(Fe(III)) reductase (__Ecoli_panGEMs__CPGNR3)
   2 Coprogen + 1,5-dihydroriboflavin → 2 Coprogen unloaded (no Fe(III)) + 2 iron(2+) + 2 hydron + riboflavin  (cytosol)

388. Alpha-amylase (__Ecoli_panGEMs__AAMYL)
   1,4-alpha-D-glucan → Maltohexaose  (cytosol)
   Genes: FOMECMBE_00176

389. Alpha-amylase (periplasm) (__Ecoli_panGEMs__AAMYLpp)
   1,4-alpha-D-glucan → Maltohexaose  (periplasm)
   Genes: FOMECMBE_03023

390. N-Acetyl-D-glucosamine(anhydrous)N-Acetylmuramyl-tetrapeptide L,D-carboxypeptidase (__Ecoli_panGEMs__AGM4PCP)
   N-Acetyl-D-glucosamine(anhydrous)N-Acetylmuramyl-tetrapeptide + H2O → D-alanine + N-Acetyl-D-glucosamine(anhydrous)N-Acetylmuramyl-tripeptide  (cytosol)
   Genes: FOMECMBE_00856

391. N-Acetyl-D-glucosamine(anhydrous)N-Acetylmuramyl-tripeptide amidase (__Ecoli_panGEMs__AGM3PA)
   N-Acetyl-D-glucosamine(anhydrous)N-Acetylmuramyl-tripeptide + H2O → L-alanine-D-glutamate-meso-2,6-diaminoheptanedioate + N-Acetyl-D-glucosamine(anhydrous)N-Acetylmuramic acid  (cytosol)
   Genes: FOMECMBE_02086

392. N-Acetyl-D-glucosamine(anhydrous)N-Acetylmuramyl-tripeptide beta -1,4-N-acetylglucosaminidase (__Ecoli_panGEMs__AGM3PH)
   N-Acetyl-D-glucosamine(anhydrous)N-Acetylmuramyl-tripeptide + H2O → N-acetyl-D-glucosamine + 1,6-anhydrous-N-Acetylmuramyl-tripeptide  (cytosol)
   Genes: FOMECMBE_00919

393. Anhydrous-N-Acetylmuramyl-tripeptide amidase (__Ecoli_panGEMs__AM3PA)
   1,6-anhydrous-N-Acetylmuramyl-tripeptide + H2O → L-alanine-D-glutamate-meso-2,6-diaminoheptanedioate + 1,6-anhydro-N-acetyl-beta-muramate  (cytosol)
   Genes: FOMECMBE_02086

394. Selenophosphate synthase (__Ecoli_panGEMs__SELNPS)
   ATP(4-) + H2O + selanide → adenosine 5'-monophosphate(2-) + phosphate + Selenophosphate  (cytosol)
   Genes: FOMECMBE_00355

395. selenophosphate:O-phospho-L-seryl-tRNASec selenium transferase (__Ecoli_panGEMs__R08224)
   Ecoli_panGEMs__C16638 + H2O + Selenophosphate → 2 phosphate + Ecoli_panGEMs__sectrna  (cytosol)
   Genes: FOMECMBE_03009

396. Undecaprenyl phosphate-L-Ara4FN transferase (__Ecoli_panGEMs__UPLA4FNT)
   ditrans,polycis-undecaprenyl phosphate(2-) + UDP-4-deoxy-4-formamido-beta-L-arabinopyranose(2-) → Undecaprenyl phosphate-4-amino-4-formyl-L-arabinose + UDP(3-)  (cytosol)
   Genes: FOMECMBE_04372

397. Undecaprenyl phosphate-L-Ara4FN formylase (__Ecoli_panGEMs__UPLA4FNF)
   H2O + Undecaprenyl phosphate-4-amino-4-formyl-L-arabinose → formate + Undecaprenyl phosphate-4-amino-4-deoxy-L-arabinose  (cytosol)
   Genes: FOMECMBE_04370

398. Heptosyltransferase II (LPS core synthesis) (__Ecoli_panGEMs__HEPT2)
   ADP-L-glycero-beta-D-manno-heptose(2-) + heptosyl-(KDO)2-lipid A(6-) → ADP(3-) + hydron + Heptosyl-heptosyl-kdo2-lipidA  (cytosol)
   Genes: FOMECMBE_02982

399. LPS heptose kinase I (LPS core synthesis) (__Ecoli_panGEMs__HEPK1)
   ATP(4-) + Heptosyl-heptosyl-kdo2-lipidA → ADP(3-) + hydron + Phospho-heptosyl-heptosyl-kdo2-lipidA  (cytosol)
   Genes: FOMECMBE_02974

400. Heptosyltransferase III (LPS core synthesis) (__Ecoli_panGEMs__HEPT3)
   ADP-L-glycero-beta-D-manno-heptose(2-) + Phospho-heptosyl-heptosyl-kdo2-lipidA → ADP(3-) + hydron + Heptosyl-phospho-heptosyl-heptosyl-kdo2-lipidA  (cytosol)
   Genes: FOMECMBE_02972

401. LPS heptose kinase II (LPS core synthesis) (__Ecoli_panGEMs__HEPK2)
   ATP(4-) + Heptosyl-phospho-heptosyl-heptosyl-kdo2-lipidA → ADP(3-) + hydron + Phospho-heptosyl-phospho-heptosyl-heptosyl-kdo2-lipidA  (cytosol)
   Genes: GAP

402. 3-deoxy-D-manno-octulosonic acid transferase III (LPS core biosynthesis) (__Ecoli_panGEMs__MOAT3C)
   CMP-3-deoxy-beta-D-manno-octulosonate(2-) + Phospho-heptosyl-phospho-heptosyl-heptosyl-kdo2-lipidA → cytidine 5'-monophosphate(2-) + hydron + Kdo-phospho-heptosyl-phospho-heptosyl-heptosyl-kdo2-lipidA  (cytosol)
   Genes: GAP

403. Rhamnosyltransferase I (LPS core biosynthesis) (__Ecoli_panGEMs__RHAT1)
   dTDP-6-deoxy-beta-L-mannose(2-) + Kdo-phospho-heptosyl-phospho-heptosyl-heptosyl-kdo2-lipidA → dTDP(3-) + hydron + Inner core oligosaccharide lipid A (E coli)  (cytosol)
   Genes: GAP

404. Glucosyltransferase I (LPS core synthesis) (__Ecoli_panGEMs__GLCTR1)
   Inner core oligosaccharide lipid A (E coli) + UDP-alpha-D-glucose(2-) → Glucosyl-inner core oligosaccharide lipid A + hydron + UDP(3-)  (cytosol)
   Genes: FOMECMBE_02973

405. Galactosyltransferase I (LPS core synthesis) (__Ecoli_panGEMs__GALT1)
   Glucosyl-inner core oligosaccharide lipid A + UDP-alpha-D-glucose(2-) → Galactosyl-glucosyl-inner core oligosaccharide lipid A + hydron + UDP(3-)  (cytosol)
   Genes: GAP

406. Glucosyltransferase II (LPS core synthesis) (__Ecoli_panGEMs__GLCTR2)
   Galactosyl-glucosyl-inner core oligosaccharide lipid A + UDP-alpha-D-glucose(2-) → Glucosyl-galactosyl-glucosyl-inner core oligosaccharide lipid A + hydron + UDP(3-)  (cytosol)
   Genes: GAP

407. Glucosyltransferase III (LPS core synthesis) (__Ecoli_panGEMs__GLCTR3)
   Glucosyl-galactosyl-glucosyl-inner core oligosaccharide lipid A + UDP-alpha-D-glucose(2-) → Glucosyl-glucosyl-galactosyl-glucosyl-inner core oligosaccharide lipid A + hydron + UDP(3-)  (cytosol)
   Genes: GAP

408. Heptosyltransferase IV (LPS core synthesis) (__Ecoli_panGEMs__HEPT4)
   ADP-L-glycero-beta-D-manno-heptose(2-) + Glucosyl-glucosyl-galactosyl-glucosyl-inner core oligosaccharide lipid A → ADP(3-) + Core oligosaccharide lipid A + hydron  (cytosol)
   Genes: GAP

409. ATP maintenance requirement (ATPM:2)
   ATP(4-) + H2O → ADP(3-) + hydron + phosphate  (cytosol)
   Genes: FOMECMBE_01435 or FOMECMBE_02416

410. Phosphoribosylaminoimidazole synthase (__Ecoli_panGEMs__PRAIS)
   ATP(4-) + 2-formamido-N(1)-(5-O-phosphonato-beta-D-ribosyl)acetamidine → ADP(3-) + 5-amino-1-(5-phospho-D-ribosyl)imidazole + 2 hydron + phosphate  (cytosol)
   Genes: FOMECMBE_04152

411. Phosphoribosylaminoimidazole carboxylase (__Ecoli_panGEMs__AIRC2)
   5-amino-1-(5-phospho-D-ribosyl)imidazole + ATP(4-) + hydrogencarbonate → 5-carboxylatoamino-1-(5-O-phosphonato-D-ribosyl)imidazole(3-) + ADP(3-) + hydron + phosphate  (cytosol)
   Genes: FOMECMBE_01601

412. Phospholipase A1 (phosphatidylethanolamine, n-C14:0) (periplasm) (__Ecoli_panGEMs__PLIPA1E140pp)
   H2O + Phosphatidylethanolamine (ditetradecanoyl, n-C14:0) → PE(0:0/14:0) + hydron + tetradecanoate  (periplasm)
   Genes: FOMECMBE_02765

413. Phospholipase A1 (phosphatidylethanolamine, n-C16:1) (periplasm) (__Ecoli_panGEMs__PLIPA1E161pp)
   H2O + Phosphatidylethanolamine (dihexadec-9enoyl, n-C16:1) → 2-Acyl-sn-glycero-3-phosphoethanolamine (n-C16:1) + hydron + palmitoleate  (periplasm)
   Genes: FOMECMBE_02765

414. Lysophospholipase L2 (2-acylglycerophosphoglycerol, n-C16:1) (__Ecoli_panGEMs__LPLIPAL2G161)
   2-Acyl-sn-glycero-3-phosphoglycerol (n-C16:1) + H2O → sn-glycero-3-phosphoglycerol(1-) + hydron + palmitoleate  (cytosol)
   Genes: FOMECMBE_02761

415. Lysophospholipase L2 (2-acylglycerophosphoglycerol, n-C18:1) (__Ecoli_panGEMs__LPLIPAL2G181)
   2-Acyl-sn-glycero-3-phosphoglycerol (n-C18:1) + H2O → sn-glycero-3-phosphoglycerol(1-) + hydron + oleate  (cytosol)
   Genes: FOMECMBE_02761

416. Lysophospholipase L2 (2-acylglycerophosphoethanolamine, n-C14:1) (__Ecoli_panGEMs__LPLIPAL2E141)
   2-Acyl-sn-glycero-3-phosphoethanolamine (n-C14:1) + H2O → glycerophosphatidylethanolamine + hydron + myristoleate  (cytosol)
   Genes: FOMECMBE_02761

417. Lysophospholipase L2 (2-acylglycerophosphoethanolamine, n-C16:1) (__Ecoli_panGEMs__LPLIPAL2E161)
   2-Acyl-sn-glycero-3-phosphoethanolamine (n-C16:1) + H2O → glycerophosphatidylethanolamine + hydron + palmitoleate  (cytosol)
   Genes: FOMECMBE_02761

418. Lysophospholipase L2 (2-acylglycerophosphoethanolamine, n-C18:1) (__Ecoli_panGEMs__LPLIPAL2E181)
   2-Acyl-sn-glycero-3-phosphoethanolamine (n-C18:1) + H2O → glycerophosphatidylethanolamine + hydron + oleate  (cytosol)
   Genes: FOMECMBE_02761

419. Lysophospholipase L2 (2-acylglycerophosphoglycerol, n-C18:0) (__Ecoli_panGEMs__LPLIPAL2G180)
   2-Acyl-sn-glycero-3-phosphoglycerol (n-C18:0) + H2O → sn-glycero-3-phosphoglycerol(1-) + hydron + octadecanoate  (cytosol)
   Genes: FOMECMBE_02761

420. Lysophospholipase L2 (2-acylglycerophosphoglycerol, n-C14:1) (__Ecoli_panGEMs__LPLIPAL2G141)
   2-Acyl-sn-glycero-3-phosphoglycerol (n-C14:1) + H2O → sn-glycero-3-phosphoglycerol(1-) + hydron + myristoleate  (cytosol)
   Genes: FOMECMBE_02761

421. Phospholipase A1 (phosphatidylethanolamine, n-C12:0) (periplasm) (__Ecoli_panGEMs__PLIPA1E120pp)
   H2O + Phosphatidylethanolamine (didodecanoyl, n-C12:0) → 2-Acyl-sn-glycero-3-phosphoethanolamine (n-C12:0) + dodecanoate + hydron  (periplasm)
   Genes: FOMECMBE_02765

422. Apolipoprotein N-acyltransferase (phosphatidylethanolamine, periplasm) (__Ecoli_panGEMs__ALPATE160pp)
   Applipoprotein + 1,2-dihexadecanoyl-sn-glycero-3-phosphoethanolamine zwitterion → 2-hexadecanoyl-sn-glycero-3-phosphoethanolamine zwitterion + Lipoprotein  (periplasm)
   Genes: FOMECMBE_00443 and FOMECMBE_01429

423. Phospholipase A1 (phosphatidylethanolamine, n-C18:1) (periplasm) (__Ecoli_panGEMs__PLIPA1E181pp)
   H2O + Phosphatidylethanolamine (dioctadec-11-enoyl, n-C18:1) → 2-Acyl-sn-glycero-3-phosphoethanolamine (n-C18:1) + hydron + oleate  (periplasm)
   Genes: FOMECMBE_02765

424. Phosphatidylglycerol phosphate phosphatase (periplasm, n-C14:0) (__Ecoli_panGEMs__PGPP140pp)
   H2O + Phosphatidylglycerophosphate (ditetradecanoyl, n-C14:0) → Phosphatidylglycerol (ditetradecanoyl, n-C14:0) + phosphate  (periplasm)
   Genes: FOMECMBE_01710 or FOMECMBE_00764

425. Phospholipase A1 (phosphatidylglycerol, n-C14:0) (periplasm) (__Ecoli_panGEMs__PLIPA1G140pp)
   H2O + Phosphatidylglycerol (ditetradecanoyl, n-C14:0) → 2-Acyl-sn-glycero-3-phosphoglycerol (n-C14:0) + hydron + tetradecanoate  (periplasm)
   Genes: FOMECMBE_02765

426. Phospholipase A2 (phosphatidylglycerol, n-C14:0) (periplasm) (__Ecoli_panGEMs__PLIPA2G140pp)
   H2O + Phosphatidylglycerol (ditetradecanoyl, n-C14:0) → 1-tetradecanoyl-sn-glycero-3-phospho-(1'-sn-glycerol)(1-) + hydron + tetradecanoate  (periplasm)
   Genes: FOMECMBE_02765

427. Cardiolipin synthase (periplasmic, n-C14:0) (__Ecoli_panGEMs__CLPNS140pp)
   2 Phosphatidylglycerol (ditetradecanoyl, n-C14:0) ⇌ Cardiolipin (tetratetradecanoyl, n-C14:0) + glycerol  (periplasm)
   Genes: FOMECMBE_00794 or FOMECMBE_01294

428. Cardiolipin hydrolase (periplasm, n-C14:0) (__Ecoli_panGEMs__CLPNH140pp)
   Cardiolipin (tetratetradecanoyl, n-C14:0) + H2O → hydron + 1,2-dimyrsitoylphosphatidate(2-) + Phosphatidylglycerol (ditetradecanoyl, n-C14:0)  (periplasm)

429. Phospholipase A2 (phosphatidate, n-C14:0) (periplasm) (__Ecoli_panGEMs__PLIPA2A140pp)
   H2O + 1,2-dimyrsitoylphosphatidate(2-) → 1-tetradecanoyl-sn-glycerol 3-phosphate + hydron + tetradecanoate  (periplasm)
   Genes: FOMECMBE_02765

430. Lysophospholipase L1 (2-acylglycerophosphotidate, n-C14:0) (periplasm) (__Ecoli_panGEMs__LPLIPAL1A140pp)
   1-tetradecanoyl-sn-glycerol 3-phosphate + H2O → sn-glycerol 3-phosphate(2-) + hydron + tetradecanoate  (periplasm)
   Genes: FOMECMBE_01622

431. Phospholipase A1 (phosphatidate, n-C14:0) (periplasm) (__Ecoli_panGEMs__PLIPA1A140pp)
   H2O + 1,2-dimyrsitoylphosphatidate(2-) → 2-tetradecanoyl-sn-glycerol 3-phosphate + tetradecanoate  (periplasm)
   Genes: FOMECMBE_02765

432. Cardiolipin synthase (periplasmic, n-C18:0) (__Ecoli_panGEMs__CLPNS180pp)
   2 Phosphatidylglycerol (dioctadecanoyl, n-C18:0) ⇌ Cardiolipin (tetraoctadecanoyl, n-C18:0) + glycerol  (periplasm)
   Genes: FOMECMBE_00794 or FOMECMBE_01294

433. Cardiolipin hydrolase (periplasm, n-C18:0) (__Ecoli_panGEMs__CLPNH180pp)
   Cardiolipin (tetraoctadecanoyl, n-C18:0) + H2O → hydron + 1,2-dioctadecanoyl-sn-glycerol 3-phosphate + Phosphatidylglycerol (dioctadecanoyl, n-C18:0)  (periplasm)

434. Phosphatidate phosphatase (periplasmic, n-C18:0) (__Ecoli_panGEMs__PAPA180pp)
   H2O + 1,2-dioctadecanoyl-sn-glycerol 3-phosphate → 1,2-dioctadecanoyl-sn-glycerol + phosphate  (periplasm)
   Genes: FOMECMBE_00764

435. Phospholipase A2 (phosphatidate, n-C18:0) (periplasm) (__Ecoli_panGEMs__PLIPA2A180pp)
   H2O + 1,2-dioctadecanoyl-sn-glycerol 3-phosphate → 1-stearoyl-sn-glycero-3-phosphate(2-) + hydron + octadecanoate  (periplasm)
   Genes: FOMECMBE_02765

436. Phospholipase A1 (phosphatidate, n-C18:0) (periplasm) (__Ecoli_panGEMs__PLIPA1A180pp)
   H2O + 1,2-dioctadecanoyl-sn-glycerol 3-phosphate → 2-octadecanoyl-sn-glycerol 3-phosphate + octadecanoate  (periplasm)
   Genes: FOMECMBE_02765

437. Phospholipase A1 (phosphatidylglycerol, n-C18:0) (periplasm) (__Ecoli_panGEMs__PLIPA1G180pp)
   H2O + Phosphatidylglycerol (dioctadecanoyl, n-C18:0) → 2-Acyl-sn-glycero-3-phosphoglycerol (n-C18:0) + hydron + octadecanoate  (periplasm)
   Genes: FOMECMBE_02765

438. Phospholipase A2 (phosphatidylglycerol, n-C18:0) (periplasm) (__Ecoli_panGEMs__PLIPA2G180pp)
   H2O + Phosphatidylglycerol (dioctadecanoyl, n-C18:0) → 1-octadecanoyl-sn-glycero-3-phospho-(1'-sn-glycerol)(1-) + hydron + octadecanoate  (periplasm)
   Genes: FOMECMBE_02765

439. Cardiolipin synthase (periplasmic, n-C18:1) (__Ecoli_panGEMs__CLPNS181pp)
   2 Phosphatidylglycerol (dioctadec-11-enoyl, n-C18:1) ⇌ Cardiolipin (tetraoctadec-11-enoyl, n-C18:1) + glycerol  (periplasm)
   Genes: FOMECMBE_00794 or FOMECMBE_01294

440. Cardiolipin hydrolase (periplasm, n-C18:1) (__Ecoli_panGEMs__CLPNH181pp)
   Cardiolipin (tetraoctadec-11-enoyl, n-C18:1) + H2O → hydron + 1,2-dioctadec-11-enoyl-sn-glycerol 3-phosphate + Phosphatidylglycerol (dioctadec-11-enoyl, n-C18:1)  (periplasm)

441. Phospholipase A1 (phosphatidate, n-C18:1) (periplasm) (__Ecoli_panGEMs__PLIPA1A181pp)
   H2O + 1,2-dioctadec-11-enoyl-sn-glycerol 3-phosphate → 2-octadec-11-enoyl-sn-glycerol 3-phosphate + oleate  (periplasm)
   Genes: FOMECMBE_02765

442. Phospholipase A2 (phosphatidate, n-C18:1) (periplasm) (__Ecoli_panGEMs__PLIPA2A181pp)
   H2O + 1,2-dioctadec-11-enoyl-sn-glycerol 3-phosphate → 1-octadec-11-enoyl-sn-glycerol 3-phosphate + hydron + oleate  (periplasm)
   Genes: FOMECMBE_02765

443. Lysophospholipase L1 (2-acylglycerophosphotidate, n-C18:1) (periplasm) (__Ecoli_panGEMs__LPLIPAL1A181pp)
   1-octadec-11-enoyl-sn-glycerol 3-phosphate + H2O → sn-glycerol 3-phosphate(2-) + hydron + oleate  (periplasm)
   Genes: FOMECMBE_01622

444. Phosphatidate phosphatase (periplasmic, n-C18:1) (__Ecoli_panGEMs__PAPA181pp)
   H2O + 1,2-dioctadec-11-enoyl-sn-glycerol 3-phosphate → 1,2-di-[(11Z)-octadecenoyl]glycerol + phosphate  (periplasm)
   Genes: FOMECMBE_00764

445. Phospholipase A1 (phosphatidylglycerol, n-C18:1) (periplasm) (__Ecoli_panGEMs__PLIPA1G181pp)
   H2O + Phosphatidylglycerol (dioctadec-11-enoyl, n-C18:1) → 2-Acyl-sn-glycero-3-phosphoglycerol (n-C18:1) + hydron + oleate  (periplasm)
   Genes: FOMECMBE_02765

446. Phospholipase A2 (phosphatidylglycerol, n-C18:1) (periplasm) (__Ecoli_panGEMs__PLIPA2G181pp)
   H2O + Phosphatidylglycerol (dioctadec-11-enoyl, n-C18:1) → 1-Acyl-sn-glycero-3-phosphoglycerol (n-C18:1) + hydron + oleate  (periplasm)
   Genes: FOMECMBE_02765

447. Lysophospholipase L1 (2-acylglycerophosphoglycerol, n-C18:1) (periplasm) (__Ecoli_panGEMs__LPLIPAL1G181pp)
   1-Acyl-sn-glycero-3-phosphoglycerol (n-C18:1) + H2O → sn-glycero-3-phosphoglycerol(1-) + hydron + oleate  (periplasm)
   Genes: FOMECMBE_01622

448. Cardiolipin synthase (periplasmic, n-C12:0) (__Ecoli_panGEMs__CLPNS120pp)
   2 Phosphatidylglycerol (didodecanoyl, n-C12:0) ⇌ Cardiolipin (tetradodecanoyl, n-C12:0) + glycerol  (periplasm)
   Genes: FOMECMBE_01294 or FOMECMBE_00794

449. Cardiolipin hydrolase (periplasm, n-C12:0) (__Ecoli_panGEMs__CLPNH120pp)
   Cardiolipin (tetradodecanoyl, n-C12:0) + H2O → hydron + 1,2-didodecanoyl-sn-glycerol 3-phosphate + Phosphatidylglycerol (didodecanoyl, n-C12:0)  (periplasm)

450. Phosphatidate phosphatase (periplasmic, n-C12:0) (__Ecoli_panGEMs__PAPA120pp)
   H2O + 1,2-didodecanoyl-sn-glycerol 3-phosphate → 1,2-dilauroyl-sn-glycerol + phosphate  (periplasm)
   Genes: FOMECMBE_00764

451. Phospholipase A2 (phosphatidate, n-C12:0) (periplasm) (__Ecoli_panGEMs__PLIPA2A120pp)
   H2O + 1,2-didodecanoyl-sn-glycerol 3-phosphate → 1-lauroyl-sn-glycerol 3-phosphate(2-) + dodecanoate + hydron  (periplasm)
   Genes: FOMECMBE_02765

452. Phospholipase A1 (phosphatidate, n-C12:0) (periplasm) (__Ecoli_panGEMs__PLIPA1A120pp)
   H2O + 1,2-didodecanoyl-sn-glycerol 3-phosphate → 2-dodecanoyl-sn-glycerol 3-phosphate + dodecanoate  (periplasm)
   Genes: FOMECMBE_02765

453. Phospholipase A1 (phosphatidylglycerol, n-C12:0) (periplasm) (__Ecoli_panGEMs__PLIPA1G120pp)
   H2O + Phosphatidylglycerol (didodecanoyl, n-C12:0) → 2-Acyl-sn-glycero-3-phosphoglycerol (n-C12:0) + dodecanoate + hydron  (periplasm)
   Genes: FOMECMBE_02765

454. Phospholipase A2 (phosphatidylglycerol, n-C12:0) (periplasm) (__Ecoli_panGEMs__PLIPA2G120pp)
   H2O + Phosphatidylglycerol (didodecanoyl, n-C12:0) → 1-Acyl-sn-glycero-3-phosphoglycerol (n-C12:0) + dodecanoate + hydron  (periplasm)
   Genes: FOMECMBE_02765

455. Lysophospholipase L1 (2-acylglycerophosphoglycerol, n-C12:0) (periplasm) (__Ecoli_panGEMs__LPLIPAL1G120pp)
   1-Acyl-sn-glycero-3-phosphoglycerol (n-C12:0) + H2O → dodecanoate + sn-glycero-3-phosphoglycerol(1-) + hydron  (periplasm)
   Genes: FOMECMBE_01622

456. Cardiolipin synthase (periplasmic, n-C16:0) (__Ecoli_panGEMs__CLPNS160pp)
   2 Phosphatidylglycerol (dihexadecanoyl, n-C16:0) ⇌ Cardiolipin (tetrahexadecanoyl, n-C16:0) + glycerol  (periplasm)
   Genes: FOMECMBE_01294 or FOMECMBE_00794

457. Cardiolipin hydrolase (periplasm, n-C16:0) (__Ecoli_panGEMs__CLPNH160pp)
   Cardiolipin (tetrahexadecanoyl, n-C16:0) + H2O → hydron + 1,2-dihexadecanoyl-sn-glycerol-3-phosphate(2-) + Phosphatidylglycerol (dihexadecanoyl, n-C16:0)  (periplasm)

458. Apolipoprotein N-acyltransferase (phosphatidylglycerol, periplasm) (__Ecoli_panGEMs__ALPATG160pp)
   Applipoprotein + Phosphatidylglycerol (dihexadecanoyl, n-C16:0) → 2-Acyl-sn-glycero-3-phosphoglycerol (n-C16:0) + Lipoprotein  (periplasm)
   Genes: FOMECMBE_00443 and FOMECMBE_01429

459. Phospholipase A2 (phosphatidylglycerol, n-C16:0) (periplasm) (__Ecoli_panGEMs__PLIPA2G160pp)
   H2O + Phosphatidylglycerol (dihexadecanoyl, n-C16:0) → 1-hexadecanoyl-sn-glycero-3-phospho-(1'-sn-glycerol)(1-) + hydron + hexadecanoate  (periplasm)
   Genes: FOMECMBE_02765

460. Phospholipase A1 (phosphatidylglycerol, n-C16:0) (periplasm) (__Ecoli_panGEMs__PLIPA1G160pp)
   H2O + Phosphatidylglycerol (dihexadecanoyl, n-C16:0) → 2-Acyl-sn-glycero-3-phosphoglycerol (n-C16:0) + hydron + hexadecanoate  (periplasm)
   Genes: FOMECMBE_02765

461. Phospholipase A1 (phosphatidate, n-C16:0) (periplasm) (__Ecoli_panGEMs__PLIPA1A160pp)
   H2O + 1,2-dihexadecanoyl-sn-glycerol-3-phosphate(2-) → 2-hexadecanoyl-sn-glycerol 3-phosphate + hexadecanoate  (periplasm)
   Genes: FOMECMBE_02765

462. Cardiolipin synthase (periplasmic, n-C16:1) (__Ecoli_panGEMs__CLPNS161pp)
   2 Phosphatidylglycerol (dihexadec-9-enoyl, n-C16:1) ⇌ Cardiolipin (tetrahexadec-9-enoyl, n-C16:1) + glycerol  (periplasm)
   Genes: FOMECMBE_00794 or FOMECMBE_01294

463. Cardiolipin hydrolase (periplasm, n-C16:1) (__Ecoli_panGEMs__CLPNH161pp)
   Cardiolipin (tetrahexadec-9-enoyl, n-C16:1) + H2O → hydron + 1,2-dihexadec-9-enoyl-sn-glycerol 3-phosphate + Phosphatidylglycerol (dihexadec-9-enoyl, n-C16:1)  (periplasm)

464. Phosphatidate phosphatase (periplasmic, n-C16:1) (__Ecoli_panGEMs__PAPA161pp)
   H2O + 1,2-dihexadec-9-enoyl-sn-glycerol 3-phosphate → 1,2-di-palmitoleoyl-2-sn-glycerol + phosphate  (periplasm)
   Genes: FOMECMBE_00764

465. Phospholipase A2 (phosphatidate, n-C16:1) (periplasm) (__Ecoli_panGEMs__PLIPA2A161pp)
   H2O + 1,2-dihexadec-9-enoyl-sn-glycerol 3-phosphate → 1-hexadec-9-enoyl-sn-glycerol 3-phosphate + hydron + palmitoleate  (periplasm)
   Genes: FOMECMBE_02765

466. Lysophospholipase L1 (2-acylglycerophosphotidate, n-C16:1) (periplasm) (__Ecoli_panGEMs__LPLIPAL1A161pp)
   1-hexadec-9-enoyl-sn-glycerol 3-phosphate + H2O → sn-glycerol 3-phosphate(2-) + hydron + palmitoleate  (periplasm)
   Genes: FOMECMBE_01622

467. Phospholipase A1 (phosphatidate, n-C16:1) (periplasm) (__Ecoli_panGEMs__PLIPA1A161pp)
   H2O + 1,2-dihexadec-9-enoyl-sn-glycerol 3-phosphate → 2-hexadec-9-enoyl-sn-glycerol 3-phosphate + palmitoleate  (periplasm)
   Genes: FOMECMBE_02765

468. Phospholipase A1 (phosphatidylglycerol, n-C16:1) (periplasm) (__Ecoli_panGEMs__PLIPA1G161pp)
   H2O + Phosphatidylglycerol (dihexadec-9-enoyl, n-C16:1) → 2-Acyl-sn-glycero-3-phosphoglycerol (n-C16:1) + hydron + palmitoleate  (periplasm)
   Genes: FOMECMBE_02765

469. Phospholipase A2 (phosphatidylglycerol, n-C16:1) (periplasm) (__Ecoli_panGEMs__PLIPA2G161pp)
   H2O + Phosphatidylglycerol (dihexadec-9-enoyl, n-C16:1) → 1-Acyl-sn-glycero-3-phosphoglycerol (n-C16:1) + hydron + palmitoleate  (periplasm)
   Genes: FOMECMBE_02765

470. Lysophospholipase L1 (2-acylglycerophosphoglycerol, n-C16:1) (periplasm) (__Ecoli_panGEMs__LPLIPAL1G161pp)
   1-Acyl-sn-glycero-3-phosphoglycerol (n-C16:1) + H2O → sn-glycero-3-phosphoglycerol(1-) + hydron + palmitoleate  (periplasm)
   Genes: FOMECMBE_01622

471. Cardiolipin synthase (periplasmic, n-C14:1) (__Ecoli_panGEMs__CLPNS141pp)
   2 Phosphatidylglycerol (ditetradec-7-enoyl, n-C14:1) ⇌ Cardiolipin (tetratetradec-7-enoyl, n-C14:1) + glycerol  (periplasm)
   Genes: FOMECMBE_00794 or FOMECMBE_01294

472. Cardiolipin hydrolase (periplasm, n-C14:1) (__Ecoli_panGEMs__CLPNH141pp)
   Cardiolipin (tetratetradec-7-enoyl, n-C14:1) + H2O → hydron + 1,2-ditetradec-7-enoyl-sn-glycerol 3-phosphate + Phosphatidylglycerol (ditetradec-7-enoyl, n-C14:1)  (periplasm)

473. Phosphatidate phosphatase (periplasmic, n-C14:1) (__Ecoli_panGEMs__PAPA141pp)
   H2O + 1,2-ditetradec-7-enoyl-sn-glycerol 3-phosphate → 1,2-di-(7Z-tetradecenoyl)-sn-glycerol + phosphate  (periplasm)
   Genes: FOMECMBE_00764

474. Phospholipase A2 (phosphatidate, n-C14:1) (periplasm) (__Ecoli_panGEMs__PLIPA2A141pp)
   H2O + 1,2-ditetradec-7-enoyl-sn-glycerol 3-phosphate → 1-tetradec-7-enoyl-sn-glycerol 3-phosphate + hydron + myristoleate  (periplasm)
   Genes: FOMECMBE_02765